One subsystem of Draft_meliloti_refined_model (diCenzo-GC/Tn-Core), a genome-scale metabolic model of an organism or community that the file does not name: 5 reactions and 6 genes.
The model file names no subsystems; reactions are grouped by the subsystem or pathway that their identifiers have in BiGG, VMH, KEGG or MetaCyc, so a group may be only a fragment of its pathway.

1. CTP:ethanolamine-phosphate cytidylyltransferase, EC 2.7.7.14
   CTP + Ciliatine ⇌ PPi + H+ + CMPciliatine  (cytosol)
   Genes: smc03778
   Note: PROTEIN_ASSOCIATION:smc03778

2. Phosphonoacetate phosphonohydrolase, EC 3.11.1.2
   H2O + Fosfonet ⇌ Phosphate + Acetate  (cytosol)
   Genes: smb21538
   Note: PROTEIN_ASSOCIATION:smb21538

3. (2-Aminoethyl)phosphonate:pyruvate aminotransferase, EC 2.6.1.37
   Pyruvate + Ciliatine ⇌ L-Alanine + Phosphonoacetaldehyde  (cytosol)
   Genes: smb21537
   Note: PROTEIN_ASSOCIATION:smb21537

4. 2-Phosphonoacetaldehyde phosphonohydrolase, EC 3.11.1.1
   H2O + Phosphonoacetaldehyde → H+ + Phosphate + Acetaldehyde  (cytosol)
   Genes: smc03961
   Note: PROTEIN_ASSOCIATION:smc03961

5. rxn02962, EC 4.99.1.-
   H2O2 + Ciliatine ⇌ H+ + Phosphate + Aminoethanol  (cytosol)
   Genes: smb20987 or smc01053
   Note: PROTEIN_ASSOCIATION:(smb20987 or smc01053)

Genes: smc03778, smc03961, smb21538, smb21537, smb20987, smc01053

Subsystem: Phosphonate and phosphinate metabolism